Purine metabolism in Ligilactobacillus ruminis
Subsystem of Lactobacillus_ruminis (ChildrenGutMicrobialGEMs), a genome-scale metabolic model of Ligilactobacillus ruminis. It holds 39 reactions.

reaction | equation | compartment | EC | gene rule | PMID
rxn05232: Ribonucleotide reductase: ATP | ATP + trdrd => H2O + trdox + dATP | cytosol | 1.17.4.2 | - | -
rxn01508: ATP:deoxyadenosine 5'-phosphotransferase | ATP + Deoxyadenosine <=> ADP + dAMP | cytosol | 2.7.1.76 | - | -
rxn01127: ATP:AMP phosphotransferase | ATP + dAMP <=> ADP + dADP | cytosol | 2.7.4.11 | - | -
rxn00303: ATP:GTP 3'-pyrophosphotransferase | ATP + GTP <=> AMP + Guanosine 5'-triphosphate,3'-diphosphate | cytosol | 2.7.6.5 | - | -
rxn05231: Ribonucleotide reductase: ADP | ADP + trdrd => H2O + trdox + dADP | cytosol | 1.17.4.1 | - | -
rxn03147: 1-(5-Phosphoribosyl)-5-amino-4-carboxyimidazole:L-aspartate ligase | ATP + 5'-Phosphoribosyl-4-carboxy-5-aminoimidazole + L-Aspartate => 2 H+ + ADP + Phosphate + SAICAR | cytosol | 6.3.2.6 | - | -
rxn03136: 1-(5'-Phosphoribosyl)-5-amino-4-(N-succinocarboxamide)-imidazole | SAICAR <=> Fumarate + AICAR | cytosol | 4.3.2.2 | - | -
rxn00800: N6-(1,2-Dicarboxyethyl)AMP AMP-lyase | Adenylosuccinate <=> Fumarate + AMP | cytosol | 4.3.2.2 | - | -
rxn03137: 10-Formyltetrahydrofolate:5'-phosphoribosyl-5-amino-4- | 10-Formyltetrahydrofolate + AICAR <=> Tetrahydrofolate + FAICAR | cytosol | 2.1.2.3 | - | -
rxn03004: 10-Formyltetrahydrofolate:5'-phosphoribosylglycinamide | 10-Formyltetrahydrofolate + GAR <=> H+ + Tetrahydrofolate + N-Formyl-GAR | cytosol | 2.1.2.2 | - | -
rxn03084: 5'-Phosphoribosylformylglycinamide:L-glutamine amido-ligase | ATP + H2O + L-Glutamine + N-Formyl-GAR => H+ + ADP + Phosphate + 5'-Phosphoribosylformylglycinamidine + L-Glutamate | cytosol | 6.3.5.3 | - | -
rxn02937: 2-(Formamido)-N1-(5-phosphoribosyl)acetamidine cyclo-ligase | ATP + 5'-Phosphoribosylformylglycinamidine <=> H+ + ADP + Phosphate + AIR | cytosol | 6.3.3.1 | - | -
rxn02938: 1-(5-Phospho-D-ribosyl)-5-amino-4-imidazolecarboxylate carboxy-lyase | H+ + 5'-Phosphoribosyl-4-carboxy-5-aminoimidazole <=> CO2 + AIR | cytosol | 4.1.1.21 | - | -
rxn00832: IMP 1,2-hydrolase (decyclizing) | H2O + IMP <=> FAICAR | cytosol | 2.1.2.3 | - | -
rxn00927: Adenosine ribohydrolase | H2O + Adenosine <=> Adenine + D-Ribose | cytosol | 3.2.2.1 | - | -
rxn01299: Inosine ribohydrolase | H2O + Inosine <=> D-Ribose + HYXN | cytosol | 3.2.2.1 | - | -
rxn01226: Guanosine ribohydrolase | H2O + Guanosine <=> Guanine + D-Ribose | cytosol | 3.2.2.1 | - | -
rxn01545: Xanthosine ribohydrolase | H2O + Xanthosine <=> XAN + D-Ribose | cytosol | 3.2.2.1 | - | -
rxn01544: XMP:pyrophosphate phosphoribosyltransferase | PRPP + XAN => PPi + XMP | cytosol | 2.4.2.22 | - | -
rxn00917: Xanthosine-5'-phosphate:L-glutamine amido-ligase (AMP-forming) | ATP + H2O + L-Glutamine + XMP => PPi + H+ + AMP + L-Glutamate + GMP | cytosol | 6.3.5.2 | - | -
rxn00239: ATP:(d)GMP phosphotransferase | ATP + GMP <=> ADP + GDP | cytosol | 2.7.4.8 | - | -
rxn00837: NADH:guanosine-5'-phosphate oxidoreductase(deaminating) | 2 H+ + NADPH + GMP => NADP + NH3 + IMP | cytosol | 1.6.6.8 | - | -
rxn00834: IMP:NAD+ oxidoreductase | H2O + NAD + IMP <=> H+ + NADH + XMP | cytosol | 1.1.1.205 | - | -
rxn00838: IMP:L-aspartate ligase (GDP-forming) | GTP + L-Aspartate + IMP => 2 H+ + Phosphate + GDP + Adenylosuccinate | cytosol | 6.3.4.4 | - | -
rxn00915: GMP:pyrophosphate phosphoribosyltransferase | Guanine + PRPP => PPi + GMP | cytosol | 2.4.2.22 | - | -
rxn00836: IMP:pyrophosphate phosphoribosyltransferase | PRPP + HYXN => PPi + IMP | cytosol | 2.4.2.8 | - | -
rxn00139: AMP:pyrophosphate phosphoribosyltransferase | Adenine + PRPP => PPi + AMP | cytosol | 2.4.2.7 | - | -
rxn05234: Ribonucleotide reductase: GTP | trdrd + GTP => H2O + trdox + dGTP | cytosol | 1.17.4.2 | - | -
rxn01352: dGTP triphosphohydrolase | H2O + dGTP <=> H+ + Deoxyguanosine + Triphosphate | cytosol | 3.1.5.1 | - | -
rxn01444: ATP:deoxyguanosine 5'-phosphotransferase | ATP + Deoxyguanosine <=> ADP + dGMP | cytosol | 2.7.1.113 | - | -
rxn01509: ATP:(d)GMP phosphotransferase | ATP + dGMP <=> ADP + dGDP | cytosol | 2.7.4.12 | - | -
rxn00790: 5-Phosphoribosylamine:pyrophosphate phosphoribosyltransferase | H2O + L-Glutamine + PRPP => PPi + L-Glutamate + 5-Phosphoribosylamine | cytosol | 2.4.2.14 | - | -
rxn02895: 5-Phospho-D-ribosylamine:glycine ligase (ADP-forming) | ATP + Glycine + 5-Phosphoribosylamine => H+ + ADP + Phosphate + GAR | cytosol | 6.3.4.13 | - | -
rxn00097: ATP:AMP phosphotransferase | ATP + AMP <=> 2 ADP | cytosol | 2.7.4.3 | - | -
rxn05233: Ribonucleotide reductase: GDP | trdrd + GDP => H2O + trdox + dGDP | cytosol | 1.17.4.1 | - | -
rxn00101: Urea amidohydrolase | 2 H+ + H2O + Urea => CO2 + 2 NH3 | cytosol | 3.5.1.5 | - | -
rxn00062: ATP phosphohydrolase (protein-secreting) | ATP + H2O => H+ + ADP + Phosphate | cytosol | 3.6.1.- | unknown gene | -
rxn04457 | H+ + 5-Hydroxy-2-oxo-4-ureido-2,5-dihydro-1H-imidazole-5-carboxylate => CO2 + (R)-Allantoin | cytosol | - | unknown gene | -
rxn04456 | H+ + 5-Hydroxy-2-oxo-4-ureido-2,5-dihydro-1H-imidazole-5-carboxylate => CO2 + Allantoin | cytosol | 4.1.1.- | unknown gene | -